# Cysteine and methionine metabolism - Tardiphaga sp. vice278
KEGG pathway tarc00270
Organism: Tardiphaga sp. vice278 (Prokaryotes > Bacteria > Alphaproteobacteria > Tardiphaga)
Genes are placed on KEGG's reference pathway by orthology. The organism may not use every step.
Only part of this genome's gene assignments is listed here.
Class: Metabolism > Amino acid metabolism

Cysteine biosynthesis, serine => cysteine (module M00021, complete in this genome)
1) L-Serine <=> O-Acetyl-L-serine. L-Serine + Acetyl-CoA <=> O-Acetyl-L-serine + CoA (R00586, EC 2.3.1.30). Catalysed by serine O-acetyltransferase: cysE (FNL53_18575).
2) O-Acetyl-L-serine + Hydrogen sulfide => L-Cysteine. O-Acetyl-L-serine + Hydrogen sulfide <=> L-Cysteine + Acetate (R00897, EC 2.5.1.47). Catalysed by cysteine synthase: cysK (FNL53_16540).

Further reactions
- L-Cystathionine => L-Homocysteine. L-Cystathionine + H2O <=> L-Homocysteine + Ammonia + Pyruvate (R01286, EC 4.4.1.13). Catalysed by cysteine-S-conjugate beta-lyase: metC (FNL53_16135).
- L-Cysteine <=> Pyruvate. L-Cysteine + H2O <=> Hydrogen sulfide + Pyruvate + Ammonia (R00782, EC 4.4.1.13). Catalysed by cysteine-S-conjugate beta-lyase: metC.
- L-Cystine => Thiocysteine. L-Cystine + H2O <=> Pyruvate + Ammonia + Thiocysteine (R02408, EC 4.4.1.13). Catalysed by cysteine-S-conjugate beta-lyase: metC.
- 3-Phosphonooxypyruvate <=> 3-Phospho-D-glycerate. 3-Phospho-D-glycerate + NAD+ <=> 3-Phosphonooxypyruvate + NADH + H+ (R01513, EC 1.1.1.95). Catalysed by D-3-phosphoglycerate dehydrogenase / 2-oxoglutarate reductase: FNL53_21595.
- O-Phospho-L-serine => L-Cysteine. O-Phospho-L-serine + Hydrogen sulfide <=> L-Cysteine + Orthophosphate (R07274, EC 2.5.1.47). Catalysed by cysteine synthase: cysK.

Modules complete in this genome
- Cysteine biosynthesis, serine => cysteine (M00021)
